Pathway: Biosynthesis of secondary metabolites - Horticoccus luteus (part 1 of 2)
KEGG pathway ole01110
Organism: Horticoccus luteus (Prokaryotes > Bacteria > Verrucomicrobiota > Horticoccus)
Genes are placed on KEGG's reference pathway by orthology. The organism may not use every step.
Class: Pathway map

[Heme biosynthesis, plants and bacteria, glutamate => heme (module M00121, complete in this genome)]
1. L-Glutamate <=> L-Glutamyl-tRNA(Glu). tRNA(Glu) + L-Glutamate + ATP <=> L-Glutamyl-tRNA(Glu) + Diphosphate + AMP (R05578, EC 6.1.1.17). Catalysed by glutamyl-tRNA synthetase: gluQRS (K0B96_04905), K0B96_07045.
2. L-Glutamyl-tRNA(Glu) <=> (S)-4-Amino-5-oxopentanoate. L-Glutamyl-tRNA(Glu) + NADPH + H+ <=> (S)-4-Amino-5-oxopentanoate + tRNA(Glu) + NADP+ (R04109, EC 1.2.1.70). Catalysed by glutamyl-tRNA reductase: hemA (K0B96_04950).
3. (S)-4-Amino-5-oxopentanoate <=> 5-Aminolevulinate. 5-Aminolevulinate <=> (S)-4-Amino-5-oxopentanoate (R02272, EC 5.4.3.8). Catalysed by glutamate-1-semialdehyde 2,1-aminomutase: hemL (K0B96_10580).
4. 5-Aminolevulinate <=> Porphobilinogen. 2 5-Aminolevulinate <=> Porphobilinogen + 2 H2O (R00036, EC 4.2.1.24). Catalysed by porphobilinogen synthase: hemB (K0B96_03420).
5. Porphobilinogen <=> Hydroxymethylbilane. 4 Porphobilinogen + H2O <=> Hydroxymethylbilane + 4 Ammonia (R00084, EC 2.5.1.61). Catalysed by hydroxymethylbilane synthase: hemC (K0B96_09895).
6. Hydroxymethylbilane <=> Uroporphyrinogen III. Hydroxymethylbilane <=> Uroporphyrinogen III + H2O (R03165, EC 4.2.1.75). Catalysed by uroporphyrinogen III methyltransferase / synthase: K0B96_09890.
7. Uroporphyrinogen III <=> Coproporphyrinogen III. Uroporphyrinogen III <=> Coproporphyrinogen III + 4 CO2 (R03197, EC 4.1.1.37). Catalysed by uroporphyrinogen decarboxylase: hemE (K0B96_06205).
8. Coproporphyrinogen III <=> Protoporphyrinogen IX. Coproporphyrinogen III + Oxygen <=> Protoporphyrinogen IX + 2 CO2 + 2 H2O (R03220, EC 1.3.3.3). Catalysed by coproporphyrinogen III oxidase: hemF (K0B96_06210). Alternatively: Coproporphyrinogen III + 2 S-Adenosyl-L-methionine <=> Protoporphyrinogen IX + 2 CO2 + 2 L-Methionine + 2 5'-Deoxyadenosine (R06895, EC 1.3.98.3). Catalysed by oxygen-independent coproporphyrinogen III oxidase: hemN (K0B96_16525).
9. Protoporphyrinogen IX <=> Protoporphyrin. Protoporphyrinogen IX + 3 Oxygen <=> Protoporphyrin + 3 Hydrogen peroxide (R03222, EC 1.3.3.4). Catalysed by protoporphyrinogen/coproporphyrinogen III oxidase: hemG (K0B96_06200).
10. Protoporphyrin <=> Heme. Protoporphyrin + Fe2+ <=> Heme + 2 H+ (R00310, EC 4.98.1.1). Catalysed by protoporphyrin/coproporphyrin ferrochelatase: hemH (K0B96_12690).

[Valine/isoleucine biosynthesis, pyruvate => valine / 2-oxobutanoate => isoleucine (module M00019, complete in this genome)]
1. Pyruvate <=> (S)-2-Acetolactate. (S)-2-Acetolactate + CO2 <=> 2 Pyruvate (R00226, EC 2.2.1.6). Catalysed by acetolactate synthase I/II/III large subunit: ilvB (K0B96_04535); acetolactate synthase I/III small subunit: ilvN (K0B96_09905).
2. (S)-2-Acetolactate <=> 3-Hydroxy-3-methyl-2-oxobutanoic acid (R05071, EC 1.1.1.86). Catalysed by ketol-acid reductoisomerase: ilvC (K0B96_09900).
3. 3-Hydroxy-3-methyl-2-oxobutanoic acid <=> (R)-2,3-Dihydroxy-3-methylbutanoate. (R)-2,3-Dihydroxy-3-methylbutanoate + NADP+ <=> 3-Hydroxy-3-methyl-2-oxobutanoic acid + NADPH + H+ (R04440, EC 1.1.1.86). Catalysed by ketol-acid reductoisomerase: ilvC.
* Alternative to steps 2-3: (S)-2-Acetolactate => (R)-2,3-Dihydroxy-3-methylbutanoate. (R)-2,3-Dihydroxy-3-methylbutanoate + NADP+ <=> (S)-2-Acetolactate + NADPH + H+ (R04439, EC 1.1.1.86). Catalysed by ketol-acid reductoisomerase: ilvC.
4. (R)-2,3-Dihydroxy-3-methylbutanoate <=> 3-Methyl-2-oxobutanoic acid. (R)-2,3-Dihydroxy-3-methylbutanoate <=> 3-Methyl-2-oxobutanoic acid + H2O (R04441, EC 4.2.1.9). Catalysed by dihydroxy-acid dehydratase: ilvD (K0B96_08795).
5. 3-Methyl-2-oxobutanoic acid <=> L-Valine. L-Valine + 2-Oxoglutarate <=> 3-Methyl-2-oxobutanoic acid + L-Glutamate (R01214, EC 2.6.1.42). Catalysed by branched-chain amino acid aminotransferase: K0B96_07220, ilvE (K0B96_07315).
6. New starting compound: 2-Oxobutanoate <=> (S)-2-Aceto-2-hydroxybutanoate. Pyruvate + 2-Oxobutanoate <=> (S)-2-Aceto-2-hydroxybutanoate + CO2 (R08648, EC 2.2.1.6). Catalysed by acetolactate synthase I/II/III large subunit: ilvB; acetolactate synthase I/III small subunit: ilvN.
7. (S)-2-Aceto-2-hydroxybutanoate <=> (R)-3-Hydroxy-3-methyl-2-oxopentanoate (R05069, EC 1.1.1.86). Catalysed by ketol-acid reductoisomerase: ilvC.
8. (R)-3-Hydroxy-3-methyl-2-oxopentanoate <=> (R)-2,3-Dihydroxy-3-methylpentanoate. (R)-2,3-Dihydroxy-3-methylpentanoate + NADP+ <=> (R)-3-Hydroxy-3-methyl-2-oxopentanoate + NADPH + H+ (R05068, EC 1.1.1.86). Catalysed by ketol-acid reductoisomerase: ilvC.
9. (R)-2,3-Dihydroxy-3-methylpentanoate <=> (S)-3-Methyl-2-oxopentanoic acid. (R)-2,3-Dihydroxy-3-methylpentanoate <=> (S)-3-Methyl-2-oxopentanoic acid + H2O (R05070, EC 4.2.1.9). Catalysed by dihydroxy-acid dehydratase: ilvD.
10. (S)-3-Methyl-2-oxopentanoic acid <=> L-Isoleucine. L-Isoleucine + 2-Oxoglutarate <=> (S)-3-Methyl-2-oxopentanoic acid + L-Glutamate (R02199, EC 2.6.1.42). Catalysed by branched-chain amino acid aminotransferase: K0B96_07220, ilvE.

[Lysine biosynthesis, DAP aminotransferase pathway, aspartate => lysine (module M00527, complete in this genome)]
1. L-Aspartate <=> 4-Phospho-L-aspartate. ATP + L-Aspartate <=> ADP + 4-Phospho-L-aspartate (R00480, EC 2.7.2.4). Catalysed by aspartate kinase: K0B96_08040.
2. 4-Phospho-L-aspartate <=> L-Aspartate 4-semialdehyde. L-Aspartate 4-semialdehyde + Orthophosphate + NADP+ <=> 4-Phospho-L-aspartate + NADPH + H+ (R02291, EC 1.2.1.11). Catalysed by aspartate-semialdehyde dehydrogenase: K0B96_09915.
3. L-Aspartate 4-semialdehyde <=> (2S,4S)-4-Hydroxy-2,3,4,5-tetrahydrodipicolinate. L-Aspartate 4-semialdehyde + Pyruvate <=> (2S,4S)-4-Hydroxy-2,3,4,5-tetrahydrodipicolinate + H2O (R10147, EC 4.3.3.7). Catalysed by 4-hydroxy-tetrahydrodipicolinate synthase: K0B96_01810, dapA (K0B96_08365), K0B96_12770.
4. (2S,4S)-4-Hydroxy-2,3,4,5-tetrahydrodipicolinate <=> 2,3,4,5-Tetrahydrodipicolinate. 2,3,4,5-Tetrahydrodipicolinate + NAD+ + H2O <=> (2S,4S)-4-Hydroxy-2,3,4,5-tetrahydrodipicolinate + NADH + H+ (R04198, EC 1.17.1.8). Catalysed by 4-hydroxy-tetrahydrodipicolinate reductase: dapB (K0B96_08360). Alternatively: 2,3,4,5-Tetrahydrodipicolinate + NADP+ + H2O <=> (2S,4S)-4-Hydroxy-2,3,4,5-tetrahydrodipicolinate + NADPH + H+ (R04199, EC 1.17.1.8). Catalysed by 4-hydroxy-tetrahydrodipicolinate reductase: dapB.
5. 2,3,4,5-Tetrahydrodipicolinate <=> LL-2,6-Diaminoheptanedioate. LL-2,6-Diaminoheptanedioate + 2-Oxoglutarate <=> 2,3,4,5-Tetrahydrodipicolinate + L-Glutamate + H2O (R07613, EC 2.6.1.83). Catalysed by LL-diaminopimelate aminotransferase: K0B96_04255.
6. LL-2,6-Diaminoheptanedioate <=> meso-2,6-Diaminoheptanedioate (R02735, EC 5.1.1.7). Catalysed by diaminopimelate epimerase: dapF (K0B96_10150).
7. meso-2,6-Diaminoheptanedioate <=> L-Lysine. meso-2,6-Diaminoheptanedioate <=> L-Lysine + CO2 (R00451, EC 4.1.1.20). Catalysed by diaminopimelate decarboxylase: lysA (K0B96_01375), K0B96_06365.

[Tryptophan biosynthesis, chorismate => tryptophan (module M00023, complete in this genome)]
1. Chorismate <=> Anthranilate. Chorismate + Ammonia <=> Anthranilate + Pyruvate + H2O (R00985, EC 4.1.3.27). Catalysed by anthranilate synthase component I: trpE (K0B96_09505); anthranilate synthase component II: K0B96_11745. Alternatively: Chorismate + L-Glutamine <=> Anthranilate + Pyruvate + L-Glutamate (R00986, EC 4.1.3.27). Catalysed by anthranilate synthase component I: trpE; anthranilate synthase component II: K0B96_11745.
2. Anthranilate <=> N-(5-Phospho-D-ribosyl)anthranilate. N-(5-Phospho-D-ribosyl)anthranilate + Diphosphate <=> Anthranilate + 5-Phospho-alpha-D-ribose 1-diphosphate (R01073, EC 2.4.2.18). Catalysed by anthranilate phosphoribosyltransferase: trpD (K0B96_06080).
3. N-(5-Phospho-D-ribosyl)anthranilate <=> 1-(2-Carboxyphenylamino)-1-deoxy-D-ribulose 5-phosphate (R03509, EC 5.3.1.24). Catalysed by phosphoribosylanthranilate isomerase: K0B96_09875.
4. 1-(2-Carboxyphenylamino)-1-deoxy-D-ribulose 5-phosphate <=> Indoleglycerol phosphate. 1-(2-Carboxyphenylamino)-1-deoxy-D-ribulose 5-phosphate <=> Indoleglycerol phosphate + CO2 + H2O (R03508, EC 4.1.1.48). Catalysed by indole-3-glycerol phosphate synthase: K0B96_10620.
5. Indoleglycerol phosphate <=> L-Tryptophan. L-Serine + Indoleglycerol phosphate <=> L-Tryptophan + D-Glyceraldehyde 3-phosphate + H2O (R02722, EC 4.2.1.20). Catalysed by tryptophan synthase alpha chain: trpA (K0B96_05260); tryptophan synthase beta chain: trpB (K0B96_09005).

[Threonine biosynthesis, aspartate => homoserine => threonine (module M00018, complete in this genome)]
1. L-Aspartate <=> 4-Phospho-L-aspartate. Reaction R00480 (K0B96_08040), as in step 1 of module M00527.
2. 4-Phospho-L-aspartate <=> L-Aspartate 4-semialdehyde. Reaction R02291 (K0B96_09915), as in step 2 of module M00527.
3. L-Aspartate 4-semialdehyde <=> L-Homoserine. L-Homoserine + NAD+ <=> L-Aspartate 4-semialdehyde + NADH + H+ (R01773, EC 1.1.1.3). Catalysed by homoserine dehydrogenase: K0B96_08035. Alternatively: L-Homoserine + NADP+ <=> L-Aspartate 4-semialdehyde + NADPH + H+ (R01775, EC 1.1.1.3). Catalysed by homoserine dehydrogenase: K0B96_08035.
4. L-Homoserine <=> O-Phospho-L-homoserine. ATP + L-Homoserine <=> ADP + O-Phospho-L-homoserine (R01771, EC 2.7.1.39). Catalysed by homoserine kinase: K0B96_05915.
5. O-Phospho-L-homoserine <=> L-Threonine. O-Phospho-L-homoserine + H2O <=> L-Threonine + Orthophosphate (R01466, EC 4.2.3.1). Catalysed by threonine synthase: thrC (K0B96_08045).

[Leucine biosynthesis, 2-oxoisovalerate => 2-oxoisocaproate (module M00432, complete in this genome)]
1. 3-Methyl-2-oxobutanoic acid + Acetyl-CoA <=> alpha-Isopropylmalate. alpha-Isopropylmalate + CoA <=> Acetyl-CoA + 3-Methyl-2-oxobutanoic acid + H2O (R01213, EC 2.3.3.13). Catalysed by 2-isopropylmalate synthase: leuA (K0B96_04480), cimA (K0B96_06430).
2. alpha-Isopropylmalate <=> (2R,3S)-3-Isopropylmalate. alpha-Isopropylmalate <=> 2-Isopropylmaleate + H2O (R03968, EC 4.2.1.33). Catalysed by 3-isopropylmalate/(R)-2-methylmalate dehydratase large subunit: leuC (K0B96_07360); 3-isopropylmalate/(R)-2-methylmalate dehydratase small subunit: leuD (K0B96_07365). Then: (2R,3S)-3-Isopropylmalate <=> 2-Isopropylmaleate + H2O (R04001, EC 4.2.1.33). Catalysed by 3-isopropylmalate/(R)-2-methylmalate dehydratase large subunit: leuC; 3-isopropylmalate/(R)-2-methylmalate dehydratase small subunit: leuD.
3. (2R,3S)-3-Isopropylmalate => 4-Methyl-2-oxopentanoate. (2R,3S)-3-Isopropylmalate + NAD+ <=> (2S)-2-Isopropyl-3-oxosuccinate + NADH + H+ (R04426, EC 1.1.1.85). Catalysed by 3-isopropylmalate dehydrogenase: leuB (K0B96_10345). Then: 4-Methyl-2-oxopentanoate + CO2 <=> (2S)-2-Isopropyl-3-oxosuccinate (R01652). Non-enzymatic.

[Cysteine biosynthesis, serine => cysteine (module M00021, complete in this genome)]
1. L-Serine <=> O-Acetyl-L-serine. L-Serine + Acetyl-CoA <=> O-Acetyl-L-serine + CoA (R00586, EC 2.3.1.30). Catalysed by serine O-acetyltransferase: K0B96_12055.
2. O-Acetyl-L-serine + Hydrogen sulfide <=> L-Cysteine. O-Acetyl-L-serine + Hydrogen sulfide <=> L-Cysteine + Acetate (R00897, EC 2.5.1.47). Catalysed by cysteine synthase: cysK (K0B96_05000), cysK (K0B96_16435).

[Histidine biosynthesis, PRPP => histidine (module M00026, partly present)]
1. 5-Phospho-alpha-D-ribose 1-diphosphate <=> 1-(5-Phospho-D-ribosyl)-ATP. 1-(5-Phospho-D-ribosyl)-ATP + Diphosphate <=> ATP + 5-Phospho-alpha-D-ribose 1-diphosphate (R01071, EC 2.4.2.17). Catalysed by ATP phosphoribosyltransferase: hisG (K0B96_05525).
2. 1-(5-Phospho-D-ribosyl)-ATP <=> Phosphoribosyl-AMP. Reaction R04035. No gene is listed for this step.
3. Phosphoribosyl-AMP <=> 5-(5-Phospho-D-ribosylaminoformimino)-1-(5-phosphoribosyl)-imidazole-4-carboxamide. Phosphoribosyl-AMP + H2O <=> 5-(5-Phospho-D-ribosylaminoformimino)-1-(5-phosphoribosyl)-imidazole-4-carboxamide (R04037, EC 3.5.4.19). Catalysed by phosphoribosyl-AMP cyclohydrolase: hisI (K0B96_12350).
4. 5-(5-Phospho-D-ribosylaminoformimino)-1-(5-phosphoribosyl)-imidazole-4-carboxamide <=> N-(5'-Phospho-D-1'-ribulosylformimino)-5-amino-1-(5''-phospho-D-ribosyl)-4-imidazolecarboxamide (R04640, EC 5.3.1.16). Catalysed by phosphoribosylformimino-5-aminoimidazole carboxamide ribotide isomerase: hisA (K0B96_07640).
5. N-(5'-Phospho-D-1'-ribulosylformimino)-5-amino-1-(5''-phospho-D-ribosyl)-4-imidazolecarboxamide <=> D-erythro-1-(Imidazol-4-yl)glycerol 3-phosphate. N-(5'-Phospho-D-1'-ribulosylformimino)-5-amino-1-(5''-phospho-D-ribosyl)-4-imidazolecarboxamide + L-Glutamine <=> D-erythro-1-(Imidazol-4-yl)glycerol 3-phosphate + 1-(5'-Phosphoribosyl)-5-amino-4-imidazolecarboxamide + L-Glutamate (R04558, EC 4.3.2.10). Catalysed by imidazole glycerol-phosphate synthase subunit HisF: hisF (K0B96_08130), K0B96_09280; imidazole glycerol-phosphate synthase subunit HisH: hisH (K0B96_03855), hisH (K0B96_09285).
6. D-erythro-1-(Imidazol-4-yl)glycerol 3-phosphate <=> 3-(Imidazol-4-yl)-2-oxopropyl phosphate. D-erythro-1-(Imidazol-4-yl)glycerol 3-phosphate <=> 3-(Imidazol-4-yl)-2-oxopropyl phosphate + H2O (R03457, EC 4.2.1.19). Catalysed by imidazoleglycerol-phosphate dehydratase: hisB (K0B96_03850).
7. 3-(Imidazol-4-yl)-2-oxopropyl phosphate <=> L-Histidinol phosphate. L-Histidinol phosphate + 2-Oxoglutarate <=> 3-(Imidazol-4-yl)-2-oxopropyl phosphate + L-Glutamate (R03243, EC 2.6.1.9). Catalysed by histidinol-phosphate aminotransferase: hisC (K0B96_03845), hisC (K0B96_14940).
8. L-Histidinol phosphate <=> L-Histidinol. L-Histidinol phosphate + H2O <=> L-Histidinol + Orthophosphate (R03013, EC 3.1.3.15). Catalysed by histidinol-phosphatase (PHP family): K0B96_16640; histidinol-phosphatase: hisN (K0B96_12570).
9. L-Histidinol <=> L-Histidinal. L-Histidinol + NAD+ <=> L-Histidinal + NADH + H+ (R03012, EC 1.1.1.23). Catalysed by histidinol dehydrogenase: hisD (K0B96_03840).
10. L-Histidinal <=> L-Histidine. L-Histidinal + H2O + NAD+ <=> L-Histidine + NADH + H+ (R01163, EC 1.1.1.23). Catalysed by histidinol dehydrogenase: hisD.

[Riboflavin biosynthesis, plants and bacteria, GTP => riboflavin/FMN/FAD (module M00125, partly present)]
1. GTP <=> 2,5-Diamino-6-(5-phospho-D-ribosylamino)pyrimidin-4(3H)-one. GTP + 4 H2O <=> Formate + 2,5-Diamino-6-(5-phospho-D-ribosylamino)pyrimidin-4(3H)-one + 2 Orthophosphate (R00425, EC 3.5.4.25). Catalysed by 3,4-dihydroxy 2-butanone 4-phosphate synthase / GTP cyclohydrolase II: ribB (K0B96_13345).
2. 2,5-Diamino-6-(5-phospho-D-ribosylamino)pyrimidin-4(3H)-one <=> 5-Amino-6-(5'-phosphoribosylamino)uracil. 2,5-Diamino-6-(5-phospho-D-ribosylamino)pyrimidin-4(3H)-one + H2O <=> 5-Amino-6-(5'-phosphoribosylamino)uracil + Ammonia (R03459, EC 3.5.4.26). Catalysed by diaminohydroxyphosphoribosylaminopyrimidine deaminase / 5-amino-6-(5-phosphoribosylamino)uracil reductase: ribD (K0B96_10275).
3. 5-Amino-6-(5'-phosphoribosylamino)uracil <=> 5-Amino-6-(5'-phospho-D-ribitylamino)uracil. 5-Amino-6-(5'-phospho-D-ribitylamino)uracil + NADP+ <=> 5-Amino-6-(5'-phosphoribosylamino)uracil + NADPH + H+ (R03458, EC 1.1.1.193). Catalysed by diaminohydroxyphosphoribosylaminopyrimidine deaminase / 5-amino-6-(5-phosphoribosylamino)uracil reductase: ribD.
4. 5-Amino-6-(5'-phospho-D-ribitylamino)uracil <=> 5-Amino-6-(1-D-ribitylamino)uracil. Reaction R07280. No gene is listed for this step.
5. New starting compound: D-Ribulose 5-phosphate <=> L-3,4-Dihydroxybutan-2-one 4-phosphate. D-Ribulose 5-phosphate <=> L-3,4-Dihydroxybutan-2-one 4-phosphate + Formate (R07281, EC 4.1.99.12). Catalysed by 3,4-dihydroxy 2-butanone 4-phosphate synthase / GTP cyclohydrolase II: ribB.
6. 5-Amino-6-(1-D-ribitylamino)uracil + L-3,4-Dihydroxybutan-2-one 4-phosphate <=> 6,7-Dimethyl-8-(D-ribityl)lumazine. 5-Amino-6-(1-D-ribitylamino)uracil + L-3,4-Dihydroxybutan-2-one 4-phosphate <=> 6,7-Dimethyl-8-(D-ribityl)lumazine + 2 H2O + Orthophosphate (R04457, EC 2.5.1.78). Catalysed by 6,7-dimethyl-8-ribityllumazine synthase: ribH (K0B96_13340).
7. 6,7-Dimethyl-8-(D-ribityl)lumazine <=> Riboflavin. 2 6,7-Dimethyl-8-(D-ribityl)lumazine <=> Riboflavin + 5-Amino-6-(1-D-ribitylamino)uracil (R00066, EC 2.5.1.9). Catalysed by riboflavin synthase: K0B96_10080.
8. Riboflavin <=> FMN. ATP + Riboflavin <=> ADP + FMN (R00549, EC 2.7.1.26). Catalysed by riboflavin kinase / FMN adenylyltransferase: ribF (K0B96_07135).
9. FMN <=> FAD. ATP + FMN <=> Diphosphate + FAD (R00161, EC 2.7.7.2). Catalysed by riboflavin kinase / FMN adenylyltransferase: ribF.

[Menaquinone biosynthesis, chorismate (+ polyprenyl-PP) => menaquinol (module M00116, partly present)]
1. Chorismate <=> Isochorismate (R01717, EC 5.4.4.2). Catalysed by menaquinone-specific isochorismate synthase: K0B96_10250.
2. Isochorismate <=> 2-Succinyl-5-enolpyruvyl-6-hydroxy-3-cyclohexene-1-carboxylate. Isochorismate + 2-Oxoglutarate <=> 2-Succinyl-5-enolpyruvyl-6-hydroxy-3-cyclohexene-1-carboxylate + CO2 (R08165, EC 2.2.1.9). Catalysed by 2-succinyl-5-enolpyruvyl-6-hydroxy-3-cyclohexene-1-carboxylate synthase: menD (K0B96_10245).
3. 2-Succinyl-5-enolpyruvyl-6-hydroxy-3-cyclohexene-1-carboxylate <=> (1R,6R)-6-Hydroxy-2-succinylcyclohexa-2,4-diene-1-carboxylate. Reaction R08166. No gene is listed for this step.
4. (1R,6R)-6-Hydroxy-2-succinylcyclohexa-2,4-diene-1-carboxylate <=> 2-Succinylbenzoate. 2-Succinylbenzoate + H2O <=> (1R,6R)-6-Hydroxy-2-succinylcyclohexa-2,4-diene-1-carboxylate (R04031, EC 4.2.1.113). Catalysed by o-succinylbenzoate synthase: K0B96_06390.
5. 2-Succinylbenzoate <=> 2-Succinylbenzoyl-CoA. ATP + 2-Succinylbenzoate + CoA <=> AMP + Diphosphate + 2-Succinylbenzoyl-CoA (R04030, EC 6.2.1.26). Catalysed by o-succinylbenzoate---CoA ligase: K0B96_06395.
6. 2-Succinylbenzoyl-CoA <=> 1,4-Dihydroxy-2-naphthoyl-CoA. 2-Succinylbenzoyl-CoA <=> 1,4-Dihydroxy-2-naphthoyl-CoA + H2O (R07263, EC 4.1.3.36). Catalysed by naphthoate synthase: menB (K0B96_10230).
7. 1,4-Dihydroxy-2-naphthoyl-CoA <=> 1,4-Dihydroxy-2-naphthoate. 1,4-Dihydroxy-2-naphthoyl-CoA + H2O <=> 1,4-Dihydroxy-2-naphthoate + CoA (R07262, EC 3.1.2.28). Catalysed by 1,4-dihydroxy-2-naphthoyl-CoA hydrolase: K0B96_06400.
8. 1,4-Dihydroxy-2-naphthoate + all-trans-Polyprenyl diphosphate <=> Demethylmenaquinol. all-trans-Polyprenyl diphosphate + 1,4-Dihydroxy-2-naphthoate <=> Demethylmenaquinol + Diphosphate + CO2 (R10757, EC 2.5.1.74). Catalysed by 1,4-dihydroxy-2-naphthoate polyprenyltransferase: K0B96_08535.
9. Demethylmenaquinol <=> Menaquinol. Demethylmenaquinol + S-Adenosyl-L-methionine <=> Menaquinol + S-Adenosyl-L-homocysteine (R09736, EC 2.1.1.163). Catalysed by demethylmenaquinone methyltransferase / 2-methoxy-6-polyprenyl-1,4-benzoquinol methylase: ubiE (K0B96_07985).

[C5 isoprenoid biosynthesis, non-mevalonate pathway (module M00096, partly present)]
1. D-Glyceraldehyde 3-phosphate + Pyruvate <=> 1-Deoxy-D-xylulose 5-phosphate. Pyruvate + D-Glyceraldehyde 3-phosphate <=> 1-Deoxy-D-xylulose 5-phosphate + CO2 (R05636, EC 2.2.1.7). Catalysed by 1-deoxy-D-xylulose-5-phosphate synthase: dxs (K0B96_07850).
2. 1-Deoxy-D-xylulose 5-phosphate <=> 2-C-Methyl-D-erythritol 4-phosphate. 2-C-Methyl-D-erythritol 4-phosphate + NADP+ <=> 1-Deoxy-D-xylulose 5-phosphate + NADPH + H+ (R05688, EC 1.1.1.267). Catalysed by 1-deoxy-D-xylulose-5-phosphate reductoisomerase: dxr (K0B96_09560).
3. 2-C-Methyl-D-erythritol 4-phosphate <=> 4-(Cytidine 5'-diphospho)-2-C-methyl-D-erythritol. 2-C-Methyl-D-erythritol 4-phosphate + CTP <=> 4-(Cytidine 5'-diphospho)-2-C-methyl-D-erythritol + Diphosphate (R05633, EC 2.7.7.60). Catalysed by 2-C-methyl-D-erythritol 4-phosphate cytidylyltransferase: ispD (K0B96_04235), K0B96_04775.
4. 4-(Cytidine 5'-diphospho)-2-C-methyl-D-erythritol <=> 2-Phospho-4-(cytidine 5'-diphospho)-2-C-methyl-D-erythritol. 4-(Cytidine 5'-diphospho)-2-C-methyl-D-erythritol + ATP <=> 2-Phospho-4-(cytidine 5'-diphospho)-2-C-methyl-D-erythritol + ADP (R05634, EC 2.7.1.148). Catalysed by 4-diphosphocytidyl-2-C-methyl-D-erythritol kinase: ispE (K0B96_04245).
5. 2-Phospho-4-(cytidine 5'-diphospho)-2-C-methyl-D-erythritol <=> 2-C-Methyl-D-erythritol 2,4-cyclodiphosphate. 2-Phospho-4-(cytidine 5'-diphospho)-2-C-methyl-D-erythritol <=> 2-C-Methyl-D-erythritol 2,4-cyclodiphosphate + CMP (R05637, EC 4.6.1.12). Catalysed by 2-C-methyl-D-erythritol 2,4-cyclodiphosphate synthase: ispF (K0B96_04230).
6. 2-C-Methyl-D-erythritol 2,4-cyclodiphosphate <=> 1-Hydroxy-2-methyl-2-butenyl 4-diphosphate. 2-C-Methyl-D-erythritol 2,4-cyclodiphosphate + 2 Reduced ferredoxin <=> 1-Hydroxy-2-methyl-2-butenyl 4-diphosphate + H2O + 2 Oxidized ferredoxin (R08689, EC 1.17.7.1). Catalysed by (E)-4-hydroxy-3-methylbut-2-enyl-diphosphate synthase: ispG (K0B96_09570). Alternatively: 1-Hydroxy-2-methyl-2-butenyl 4-diphosphate + H2O + Oxidized flavodoxin <=> 2-C-Methyl-D-erythritol 2,4-cyclodiphosphate + Reduced flavodoxin (R10859, EC 1.17.7.3). Catalysed by (E)-4-hydroxy-3-methylbut-2-enyl-diphosphate synthase: ispG.
7. 1-Hydroxy-2-methyl-2-butenyl 4-diphosphate <=> Isopentenyl diphosphate. 1-Hydroxy-2-methyl-2-butenyl 4-diphosphate + 2 Reduced ferredoxin + 2 H+ <=> Isopentenyl diphosphate + 2 Oxidized ferredoxin + H2O (R05884, EC 1.17.7.4). Catalysed by 4-hydroxy-3-methylbut-2-en-1-yl diphosphate reductase: ispH (K0B96_08460).
8. Isopentenyl diphosphate <=> Dimethylallyl diphosphate. Reaction R01123. No gene is listed for this step.

[Shikimate pathway, phosphoenolpyruvate + erythrose-4P => chorismate (module M00022, partly present)]
1. Phosphoenolpyruvate + D-Erythrose 4-phosphate <=> 2-Dehydro-3-deoxy-D-arabino-heptonate 7-phosphate. Phosphoenolpyruvate + D-Erythrose 4-phosphate + H2O <=> 2-Dehydro-3-deoxy-D-arabino-heptonate 7-phosphate + Orthophosphate (R01826, EC 2.5.1.54). Catalysed by 3-deoxy-7-phosphoheptulonate synthase: K0B96_00495, K0B96_01735; 3-deoxy-7-phosphoheptulonate synthase: K0B96_10550.
2. 2-Dehydro-3-deoxy-D-arabino-heptonate 7-phosphate <=> 3-Dehydroquinate. 2-Dehydro-3-deoxy-D-arabino-heptonate 7-phosphate <=> 3-Dehydroquinate + Orthophosphate (R03083, EC 4.2.3.4). Catalysed by 3-dehydroquinate synthase: aroB (K0B96_05485).
3. 3-Dehydroquinate <=> 3-Dehydroshikimate. 3-Dehydroquinate <=> 3-Dehydroshikimate + H2O (R03084, EC 4.2.1.10). Catalysed by 3-dehydroquinate dehydratase II: aroQ (K0B96_10220).
4. 3-Dehydroshikimate <=> Shikimate. Reaction R02413. No gene is listed for this step.
5. Shikimate <=> Shikimate 3-phosphate. ATP + Shikimate <=> ADP + Shikimate 3-phosphate (R02412, EC 2.7.1.71). Catalysed by shikimate kinase: K0B96_04795.
6. Shikimate 3-phosphate <=> 5-O-(1-Carboxyvinyl)-3-phosphoshikimate. Phosphoenolpyruvate + Shikimate 3-phosphate <=> Orthophosphate + 5-O-(1-Carboxyvinyl)-3-phosphoshikimate (R03460, EC 2.5.1.19). Catalysed by 3-phosphoshikimate 1-carboxyvinyltransferase: aroA (K0B96_12840).
7. 5-O-(1-Carboxyvinyl)-3-phosphoshikimate <=> Chorismate. 5-O-(1-Carboxyvinyl)-3-phosphoshikimate <=> Chorismate + Orthophosphate (R01714, EC 4.2.3.5). Catalysed by chorismate synthase: aroC (K0B96_13610).

[Trehalose biosynthesis, D-glucose-1P => trehalose (module M00565, partly present)]
1. D-Glucose 1-phosphate <=> ADP-glucose. ATP + D-Glucose 1-phosphate <=> Diphosphate + ADP-glucose (R00948, EC 2.7.7.27). Catalysed by glucose-1-phosphate adenylyltransferase: K0B96_05945.
2. ADP-glucose <=> Amylose. ADP-glucose + Amylose <=> ADP + Amylose (R02421, EC 2.4.1.21). Catalysed by starch synthase: glgA (K0B96_08950).
3. Amylose <=> Starch (R02110, EC 2.4.1.18). Catalysed by 1,4-alpha-glucan branching enzyme: treZ (K0B96_02970), glgB (K0B96_08495).
4. Starch <=> Maltodextrin. Starch + n H2O <=> (n+1) Maltodextrin (R11261, EC 3.2.1.68). Catalysed by isoamylase: glgX (K0B96_00020).
5. Maltodextrin <=> 1-alpha-D-[(1->4)-alpha-D-Glucosyl](n-1)-alpha-D-glucopyranoside (R01824, EC 5.4.99.15). Catalysed by (1->4)-alpha-D-glucan 1-alpha-D-glucosylmutase: treY (K0B96_02975).
6. 1-alpha-D-[(1->4)-alpha-D-Glucosyl](n-1)-alpha-D-glucopyranoside <=> alpha,alpha-Trehalose. Reaction R11256. No gene is listed for this step.

[Ornithine-ammonia cycle (module M00978, partly present)]
1. Ammonia <=> L-Glutamine. ATP + L-Glutamate + Ammonia <=> ADP + Orthophosphate + L-Glutamine (R00253, EC 6.3.1.2). Catalysed by glutamine synthetase: K0B96_04530.
2. L-Glutamine <=> Carbamoyl phosphate. 2 ATP + L-Glutamine + HCO3- + H2O <=> 2 ADP + Orthophosphate + L-Glutamate + Carbamoyl phosphate (R00575, EC 6.3.5.5). Catalysed by carbamoyl-phosphate synthase large subunit: K0B96_09215, carB (K0B96_12180); carbamoyl-phosphate synthase small subunit: carA (K0B96_14390).
3. Carbamoyl phosphate <=> L-Citrulline. Carbamoyl phosphate + L-Ornithine <=> Orthophosphate + L-Citrulline (R01398, EC 2.1.3.3). Catalysed by ornithine carbamoyltransferase: argF (K0B96_01600).
4. L-Citrulline <=> N-(L-Arginino)succinate. ATP + L-Citrulline + L-Aspartate <=> AMP + Diphosphate + N-(L-Arginino)succinate (R01954, EC 6.3.4.5). Catalysed by argininosuccinate synthase: K0B96_01605.
5. N-(L-Arginino)succinate <=> L-Arginine. N-(L-Arginino)succinate <=> Fumarate + L-Arginine (R01086, EC 4.3.2.1). Catalysed by argininosuccinate lyase: argH (K0B96_13905).
6. L-Arginine <=> CO2 + Ammonia. Reaction R13308. No gene is listed for this step.

[Glyoxylate cycle (module M00012, partly present)]
1. Acetyl-CoA + Oxaloacetate <=> Citrate. Citrate + CoA <=> Acetyl-CoA + H2O + Oxaloacetate (R00351, EC 2.3.3.1, 2.3.3.5). Catalysed by citrate synthase: K0B96_11810; 2-methylcitrate synthase: prpC (K0B96_01295).
2. Citrate <=> cis-Aconitate. Citrate <=> cis-Aconitate + H2O (R01325, EC 4.2.1.3). Catalysed by aconitate hydratase: K0B96_09020.
3. cis-Aconitate <=> Isocitrate. Isocitrate <=> cis-Aconitate + H2O (R01900, EC 4.2.1.3). Catalysed by aconitate hydratase: K0B96_09020.
4. Isocitrate <=> Glyoxylate. Reaction R00479. No gene is listed for this step.
5. Acetyl-CoA + Glyoxylate => (S)-Malate. Reaction R00472 or R00473 then R10612. No gene is listed for this step.
6. (S)-Malate <=> Oxaloacetate. (S)-Malate + NAD+ <=> Oxaloacetate + NADH + H+ (R00342, EC 1.1.1.37). Catalysed by malate dehydrogenase: K0B96_01730.

[Pantothenate biosynthesis, valine/L-aspartate => pantothenate (module M00119, partly present)]
1. L-Valine <=> 3-Methyl-2-oxobutanoic acid. Reaction R01214 (K0B96_07220, ilvE), as in step 5 of module M00019.
2. 3-Methyl-2-oxobutanoic acid <=> 2-Dehydropantoate. 5,10-Methylenetetrahydrofolate + 3-Methyl-2-oxobutanoic acid + H2O <=> Tetrahydrofolate + 2-Dehydropantoate (R01226, EC 2.1.2.11). Catalysed by 3-methyl-2-oxobutanoate hydroxymethyltransferase: panB (K0B96_13880).
3. 2-Dehydropantoate <=> (R)-Pantoate. (R)-Pantoate + NADP+ <=> 2-Dehydropantoate + NADPH + H+ (R02472, EC 1.1.1.169). Catalysed by 2-dehydropantoate 2-reductase: K0B96_04275, K0B96_10420.
4. New starting compound: L-Aspartate <=> beta-Alanine. Reaction R00489. No gene is listed for this step.
5. (R)-Pantoate + beta-Alanine <=> Pantothenate. ATP + (R)-Pantoate + beta-Alanine <=> AMP + Diphosphate + Pantothenate (R02473, EC 6.3.2.1). Catalysed by pantoate--beta-alanine ligase: panC (K0B96_04260), panC (K0B96_13875).

[C10-C20 isoprenoid biosynthesis, bacteria (module M00364, partly present)]
1. Dimethylallyl diphosphate + Isopentenyl diphosphate <=> Geranyl diphosphate. Dimethylallyl diphosphate + Isopentenyl diphosphate <=> Diphosphate + Geranyl diphosphate (R01658, EC 2.5.1.1). Catalysed by geranylgeranyl diphosphate synthase, type II: K0B96_04395.
2. Geranyl diphosphate + Isopentenyl diphosphate <=> trans,trans-Farnesyl diphosphate. Geranyl diphosphate + Isopentenyl diphosphate <=> Diphosphate + trans,trans-Farnesyl diphosphate (R02003, EC 2.5.1.10). Catalysed by geranylgeranyl diphosphate synthase, type II: K0B96_04395.
3. trans,trans-Farnesyl diphosphate + Isopentenyl diphosphate <=> Geranylgeranyl diphosphate. trans,trans-Farnesyl diphosphate + Isopentenyl diphosphate <=> Diphosphate + Geranylgeranyl diphosphate (R02061, EC 2.5.1.29). Catalysed by geranylgeranyl diphosphate synthase, type II: K0B96_04395.

[dTDP-L-Rha biosynthesis, Glc-1P => dTDP-L-Rha (module M00793, partly present)]
1. D-Glucose 1-phosphate <=> dTDP-glucose. dTTP + D-Glucose 1-phosphate <=> Diphosphate + dTDP-glucose (R02328, EC 2.7.7.24). Catalysed by glucose-1-phosphate thymidylyltransferase: rfbA (K0B96_09415).
2. dTDP-glucose <=> dTDP-4-oxo-6-deoxy-D-glucose. dTDP-glucose <=> dTDP-4-oxo-6-deoxy-D-glucose + H2O (R06513, EC 4.2.1.46). Catalysed by dTDP-glucose 4,6-dehydratase: rfbB (K0B96_09410).
3. dTDP-4-oxo-6-deoxy-D-glucose <=> dTDP-4-dehydro-beta-L-rhamnose. Reaction R06514. No gene is listed for this step.
4. dTDP-4-dehydro-beta-L-rhamnose <=> dTDP-L-rhamnose. Reaction R02777. No gene is listed for this step.

[Further reactions]
* Acetyl-CoA <=> Acetoacetyl-CoA. 2 Acetyl-CoA <=> CoA + Acetoacetyl-CoA (R00238, EC 2.3.1.9). Catalysed by acetyl-CoA C-acetyltransferase: K0B96_03210.
* 2-Phosphoglycolate <=> Glycolate. 2-Phosphoglycolate + H2O <=> Glycolate + Orthophosphate (R01334, EC 3.1.3.18). Catalysed by phosphoglycolate phosphatase: K0B96_02710.
* Glycolate + Oxygen <=> Glyoxylate + Hydrogen peroxide (R00475, EC 1.1.3.15). Catalysed by glycolate dehydrogenase FAD-linked subunit: K0B96_05480.
* Glycine <=> L-Serine. 5,10-Methylenetetrahydrofolate + Glycine + H2O <=> Tetrahydrofolate + L-Serine (R00945, EC 2.1.2.1). Catalysed by glycine hydroxymethyltransferase: K0B96_04755.
* Hydroxypyruvate <=> D-Glycerate. D-Glycerate + NAD+ <=> Hydroxypyruvate + NADH + H+ (R01388, EC 1.1.1.29). Catalysed by glycerate dehydrogenase: K0B96_02985.
* Glycine <=> Ammonia. Glycine + Tetrahydrofolate + NAD+ <=> 5,10-Methylenetetrahydrofolate + Ammonia + CO2 + NADH + H+ (R01221, EC 1.4.1.27). Catalysed by glycine cleavage system P protein (glycine dehydrogenase): gcvP (K0B96_04365); dihydrolipoyl dehydrogenase: lpdA (K0B96_04430), lpdA (K0B96_06020); glycine cleavage system T protein (aminomethyltransferase): gcvT (K0B96_07915); glycine cleavage system H protein: gcvH (K0B96_07920).
* Chorismate <=> 4-Hydroxybenzoate. 4-Hydroxybenzoate + Pyruvate <=> Chorismate (R01302, EC 4.1.3.40). Catalysed by chorismate lyase / 3-hydroxybenzoate synthase: K0B96_03010.
* 2-Methoxy-6-all-trans-polyprenyl-1,4-benzoquinol <=> 5-Methoxy-2-methyl-3-(all-trans-polyprenyl)benzene-1,4-diol. S-Adenosyl-L-methionine + 2-Methoxy-6-all-trans-polyprenyl-1,4-benzoquinol <=> S-Adenosyl-L-homocysteine + 5-Methoxy-2-methyl-3-(all-trans-polyprenyl)benzene-1,4-diol (R09737, EC 2.1.1.201). Catalysed by demethylmenaquinone methyltransferase / 2-methoxy-6-polyprenyl-1,4-benzoquinol methylase: ubiE.
* D-Fructose 6-phosphate <=> D-Mannose 6-phosphate. D-Mannose 6-phosphate <=> D-Fructose 6-phosphate (R00772, EC 5.3.1.8). Catalysed by mannose-6-phosphate isomerase: K0B96_02095, K0B96_16990.
* D-Mannose 1-phosphate <=> GDP-mannose. GTP + D-Mannose 1-phosphate <=> Diphosphate + GDP-mannose (R00885, EC 2.7.7.13). Catalysed by mannose-1-phosphate guanylyltransferase: K0B96_07230.
* Uroporphyrinogen III <=> Precorrin 2. 2 S-Adenosyl-L-methionine + Uroporphyrinogen III <=> 2 S-Adenosyl-L-homocysteine + Precorrin 2 (R03194, EC 2.1.1.107). Catalysed by uroporphyrin-III C-methyltransferase: cobA (K0B96_12020); uroporphyrinogen III methyltransferase / synthase: K0B96_09890.
* Anthraniloyl-CoA <=> 2-Methylquinolin-4-ol. Anthraniloyl-CoA + 2 Malonyl-CoA <=> 2-Methylquinolin-4-ol + 3 CO2 + 3 CoA (R12049, EC 2.3.1.-). Catalysed by acyl carrier protein: K0B96_03065, K0B96_03080, K0B96_03935, acpP (K0B96_04120), K0B96_08430.
* Indoleglycerol phosphate <=> Indole. Indoleglycerol phosphate <=> Indole + D-Glyceraldehyde 3-phosphate (R02340, EC 4.2.1.20). Catalysed by tryptophan synthase alpha chain: trpA; tryptophan synthase beta chain: trpB.
* L-Methionine <=> S-Adenosyl-L-methionine. Orthophosphate + Diphosphate + S-Adenosyl-L-methionine <=> ATP + L-Methionine + H2O (R00177, EC 2.5.1.6). Catalysed by S-adenosylmethionine synthetase: metK (K0B96_10030).
* Chorismate <=> Prephenate (R01715, EC 5.4.99.5). Catalysed by chorismate mutase / prephenate dehydratase: pheA (K0B96_08785).
* Prephenate <=> Phenylpyruvate. Prephenate <=> Phenylpyruvate + H2O + CO2 (R01373, EC 4.2.1.51). Catalysed by chorismate mutase / prephenate dehydratase: pheA.
* Phenylpyruvate <=> L-Phenylalanine. L-Phenylalanine + 2-Oxoglutarate <=> Phenylpyruvate + L-Glutamate (R00694, EC 2.6.1.1, 2.6.1.9). Catalysed by aspartate aminotransferase: K0B96_08240; histidinol-phosphate aminotransferase: hisC.
* L-Arogenate <=> L-Phenylalanine. L-Arogenate <=> L-Phenylalanine + H2O + CO2 (R00691, EC 4.2.1.51). Catalysed by chorismate mutase / prephenate dehydratase: pheA.
* trans,trans-Farnesyl diphosphate <=> di-trans,poly-cis-Undecaprenyl diphosphate. trans,trans-Farnesyl diphosphate + 8 Isopentenyl diphosphate <=> di-trans,poly-cis-Undecaprenyl diphosphate + 8 Diphosphate (R06447, EC 2.5.1.31). Catalysed by undecaprenyl diphosphate synthase: K0B96_09550.
* trans,trans-Farnesyl diphosphate <=> all-trans-Octaprenyl diphosphate. trans,trans-Farnesyl diphosphate + 5 Isopentenyl diphosphate <=> all-trans-Octaprenyl diphosphate + 5 Diphosphate (R09248, EC 2.5.1.90). Catalysed by octaprenyl-diphosphate synthase: K0B96_02835.
* S-Farnesyl protein <=> Protein C-terminal S-farnesyl-L-cysteine. S-Farnesyl protein + H2O <=> Protein C-terminal S-farnesyl-L-cysteine + Peptide (R09845, EC 3.4.24.84). Catalysed by STE24 endopeptidase: K0B96_07860.
* Acyl-carrier protein + Malonyl-CoA <=> Malonyl-[acyl-carrier protein]. Malonyl-CoA + Acyl-carrier protein <=> CoA + Malonyl-[acyl-carrier protein] (R01626, EC 2.3.1.39). Catalysed by [acyl-carrier-protein] S-malonyltransferase: fabD (K0B96_08375).
